Pathway: Homologous recombination - Lactococcus lactis subsp. cremoris MG1363
KEGG pathway llm03440
Organism: Lactococcus lactis subsp. cremoris MG1363 (Prokaryotes > Bacteria > Bacilli > Lactococcus)
Genes are placed on KEGG's reference pathway by orthology. The organism may not use every step.
Class: Genetic Information Processing > Replication and repair

Genes
  recJ (llmg_0606): single strand DNA-specific exonuclease [K07462; EC 3.1.-.-]
  ssbA (llmg_0409): Single-strand binding protein [K03111]
  ps416 (llmg_2126): Single-strand binding protein ssB [K03111]
  ssbB (llmg_2474): Single-strand binding protein [K03111]
  recF (llmg_2229): DNA replication and repair protein recF [K03629]
  recO (llmg_0067): DNA repair protein recO [K03584]
  recR (llmg_0359): Recombination protein recR [K06187]
  recA (llmg_0374): recombination protein A [K03553]
  polA (llmg_2425): DNA polymerase I [K02335; EC 2.7.7.7]
  ruvA (llmg_2488): holliday junction DNA helicase ruvA [K03550]
  ruvB (llmg_2487): holliday junction DNA helicase ruvB [K03551; EC 5.6.2.4]
  recG (llmg_2523): ATP-dependent DNA helicase [K03655; EC 5.6.2.4]
  recD (llmg_1922): exodeoxyribonuclease V alpha chain [K03581; EC 3.1.11.5]
  dnaE (llmg_0483): DNA polymerase III alpha subunit [K02337; EC 2.7.7.7]
  polC (llmg_2409): DNA polymerase III alpha subunit [K03763; EC 2.7.7.7]
  dnaN (llmg_0002): beta subunit of DNA polymerase III [K02338; EC 2.7.7.7]
  dnaX (llmg_2478): DNA polymerase III subunits gamma / tau [K02343; EC 2.7.7.7]
  holA (llmg_0768): putative DNA polymerase III, delta subunit [K02340; EC 2.7.7.7]
  holB (llmg_0416): DNA polymerase III [K02341; EC 2.7.7.7]
  dnaQ (llmg_1537): DNA polymerase III, epsilon chain [K02342; EC 2.7.7.7]
  priA (llmg_2153): Primosomal protein N' (Replication factor Y) [K04066; EC 5.6.2.4]
